Organism: Mus musculus
Category: Metabolite Pathway / Metabolic

## Reactions among these elements
1. Dihydroxyacetone phosphate + NADH => Glycerol 3-phosphate + NAD; enzyme: Glycerol-3-phosphate dehydrogenase [NAD(+)], cytoplasmic (Gpd1)
2. Gondoyl-CoA + Glycerol 3-phosphate => Coenzyme A + LysoPA(20:1(11Z)/0:0); enzyme: Glycerol-3-phosphate acyltransferase (Gpam)
3. LysoPA(20:1(11Z)/0:0) + Tetradecanoyl-CoA  => Coenzyme A + PA(20:1(11Z)/14:0); enzyme: 1-Acyl-sn-glycerol-3-phosphate acyltransferase
4. PA(20:1(11Z)/14:0) + Water => DG(20:1(11Z)/14:0/0:0) + Phosphate; enzyme: Phosphatidate phosphatase
5. DG(20:1(11Z)/14:0/0:0) + Nervonoyl-CoA => TG(20:1(11Z)/14:0/24:1(15Z)) + Coenzyme A; enzyme: Diacylglycerol O-acyltransferase

## Proteins
Glycerol-3-phosphate dehydrogenase [NAD(+)], cytoplasmic (Gpd1, P13707); Glycerol-3-phosphate dehydrogenase [NAD(+)], cytoplasmic (Gpd1, Q5DTS5); Glycerol-3-phosphate acyltransferase; 1-acyl-sn-glycerol-3-phosphate acyltransferase

## Genes in the diagram
Gpam, Agpat1, Lpin1, Dgat1

## Metabolites
Coenzyme A; DG(20:1(11Z)/14:0/0:0); Dihydroxyacetone phosphate; Glycerol 3-phosphate; Gondoyl-CoA; Hydrogen Ion; LysoPA(20:1(11Z)/0:0); NAD; NADH; Nervonoyl-CoA; PA(20:1(11Z)/14:0); Phosphate; Tetradecanoyl-CoA ; TG(20:1(11Z)/14:0/24:1(15Z)); Water

## Description
A triglyceride (TG, triacylglycerol, TAG, or triacylglyceride) is an ester derived from glycerol and three fatty acids. Triglycerides are the main constituents of body fat in humans and other animals, as well as vegetable fat. They are also present in the blood to enable the bidirectional transference of adipose fat and blood glucose from the liver, and are a major component of human skin oils. (Wikipedia) De novo biosynthesis of triglycerides is also known as the phosphatidic acid pathway, and it is mainly associated with the liver and adipose tissue. All membrane-localized enzymes are coloured dark green in the image. First, dihydroxyacetone phosphate (or glycerone phosphate) from glycolysis is used by the cytosolic enzyme glycerol-3-phosphate dehydrogenase [NAD(+)] to synthesize sn-glycerol 3-phosphate. Second, the mitochondrial outer membrane enzyme glycerol-3-phosphate acyltransferase esterifies an acyl-group to the sn-1 position of sn-glycerol 3-phosphate to form 1-acyl-sn-glycerol 3-phosphate (lysophosphatidic acid or LPA). The next three steps are localized to the endoplasmic reticulum membrane. The enzyme 1-acyl-sn-glycerol-3-phosphate acyltransferase converts LPA into phosphatidic acid (1,2-diacyl-sn-glycerol 3-phosphate) by esterifying an acyl-group to the sn-2 position of the glycerol backbone. Next, magnesium-dependent phosphatidate phosphatase catalyzes the conversion of phosphatidic acid into diacylglycerol. Last, the enzyme diacylglycerol O-acyltransferase synthesizes triacylglycerol from diacylglycerol and a fatty acyl-CoA.

## References
PMID 3027100, PMID 3755721, PMID 3015943, PMID 1721057, PMID 16682971, PMID 16141072, PMID 9299423, PMID 14656967, PMID 15367102, PMID 11792863, PMID 11138012, PMID 9789033

Pathway: De Novo Triacylglycerol Biosynthesis TG(20:1(11Z)/14:0/24:1(15Z)) (SMP0136089)